2774_or_mb1_mdr_rdr_dp_mb2_lib_bz_fix (JorgeAEP/JorgeEspejel_MasterThesis): Transport, Inner Membrane
Organism: an organism or community that the file does not name
175 reactions and 69 genes.
The model file names no subsystems; reactions are grouped by the subsystem or pathway that their identifiers have in BiGG, VMH, KEGG or MetaCyc, so a group may be only a fragment of its pathway.

- 1,2-Diacyl-sn-glycerol (didodecanoyl, n-C12:0) [periplasm] → 1,2-Diacyl-sn-glycerol (didodecanoyl, n-C12:0) [cytosol]. 1,2 diacylglycerol transport via flipping (periplasm to cytoplasm, n-C12:0), no gene assigned.
- 1,2-Diacyl-sn-glycerol (ditetradecanoyl, n-C14:0) [periplasm] → 1,2-Diacyl-sn-glycerol (ditetradecanoyl, n-C14:0) [cytosol]. 1,2 diacylglycerol transport via flipping (periplasm to cytoplasm, n-C14:0), no gene assigned.
- 1,2-Diacyl-sn-glycerol (ditetradec-7-enoyl, n-C14:1) [periplasm] → 1,2-Diacyl-sn-glycerol (ditetradec-7-enoyl, n-C14:1) [cytosol]. 1,2 diacylglycerol transport via flipping (periplasm to cytoplasm, n-C14:1), no gene assigned.
- 1,2-Diacyl-sn-glycerol (dihexadecanoyl, n-C16:0) [periplasm] → 1,2-Diacyl-sn-glycerol (dihexadecanoyl, n-C16:0) [cytosol]. 1,2 diacylglycerol transport via flipping (periplasm to cytoplasm, n-C16:0), no gene assigned.
- 1,2-Diacyl-sn-glycerol (dihexadec-9-enoyl, n-C16:1) [periplasm] → 1,2-Diacyl-sn-glycerol (dihexadec-9-enoyl, n-C16:1) [cytosol]. 1,2 diacylglycerol transport via flipping (periplasm to cytoplasm, n-C16:1), no gene assigned.
- 1,2-Diacyl-sn-glycerol (dioctadecanoyl, n-C18:0) [periplasm] → 1,2-Diacyl-sn-glycerol (dioctadecanoyl, n-C18:0) [cytosol]. 1,2 diacylglycerol transport via flipping (periplasm to cytoplasm, n-C18:0), no gene assigned.
- 1,2-Diacyl-sn-glycerol (dioctadec-11-enoyl, n-C18:1) [periplasm] → 1,2-Diacyl-sn-glycerol (dioctadec-11-enoyl, n-C18:1) [cytosol]. 1,2 diacylglycerol transport via flipping (periplasm to cytoplasm, n-C18:1), no gene assigned.
- 1,4-alpha-D-glucan [periplasm] + ATP [cytosol] + H2O [cytosol] → 1,4-alpha-D-glucan [cytosol] + ADP [cytosol] + H+ [cytosol] + Phosphate [cytosol]. 1,4-alpha-D-glucan transport via ABC system (periplasm), no gene assigned.
- 2,5-diketo-D-gluconate [periplasm] + H+ [periplasm] → 2,5-diketo-D-gluconate [cytosol] + H+ [cytosol]. 2 5 diketo D gluconate transport via proton symport  reversible  periplasm, no gene assigned.
- 2-Acyl-sn-glycero-3-phosphoethanolamine (n-C18:0) [periplasm] → 2-Acyl-sn-glycero-3-phosphoethanolamine (n-C18:0) [cytosol]. 2-Acyl-sn-glycero-3-phosphoethanolamine (n-C18:0) transporter via facilitated diffusion (periplasm), no gene assigned.
- 2-Dehydro-D-gluconate [periplasm] + H+ [periplasm] → 2-Dehydro-D-gluconate [cytosol] + H+ [cytosol]. 2 ketogluconate transporter, no gene assigned.
- 5-Dehydro-D-gluconate [periplasm] + H+ [periplasm] → 5-Dehydro-D-gluconate [cytosol] + H+ [cytosol]. 5-Dehydro-D-gluconate transport via proton symport, reversible (periplasm), encoded by LFDGHD_04091.
- Acetaldehyde [periplasm] ⇌ Acetaldehyde [cytosol]. Acetaldehyde reversible transport (periplasm), spontaneous (no gene).
- Acetate [periplasm] + Sodium [periplasm] → Acetate [cytosol] + Sodium [cytosol]. Na+/Acetate symport (periplasm), no gene assigned.
- Adenosine [periplasm] + H+ [periplasm] → Adenosine [cytosol] + H+ [cytosol]. Adenosine transport in via proton symport (periplasm), encoded by LFDGHD_03840.
- 2-Oxoglutarate [periplasm] + H+ [periplasm] → 2-Oxoglutarate [cytosol] + H+ [cytosol]. 2-oxoglutarate reversible transport via symport (periplasm), encoded by LFDGHD_00733.
- D-Alanyl-D-alanine [periplasm] + ATP [cytosol] + H2O [cytosol] → ADP [cytosol] + D-Alanyl-D-alanine [cytosol] + H+ [cytosol] + Phosphate [cytosol]. D-alanyl-D-alanine (DalaDala) transport via ABC system (periplasm), encoded by LFDGHD_01829 or LFDGHD_03847 or LFDGHD_04571 or (LFDGHD_03847 and LFDGHD_04571).
- Ampicillin [periplasm] → Ampicillin [cytosol]. Ampicilin transport  periplasm, no gene assigned.
- L-Arabinose [cytosol] + H+ [periplasm] → L-Arabinose [periplasm] + H+ [cytosol]. L-arabinose transport via proton antiport (periplasm), encoded by LFDGHD_03305 or LFDGHD_03567.
- Arsenite [cytosol] + Sodium [periplasm] → Arsenite [periplasm] + Sodium [cytosol]. Arsenite transporter via sodium antiport (periplasm), encoded by LFDGHD_03573.
- L-Aspartate [periplasm] + ATP [cytosol] + H2O [cytosol] → ADP [cytosol] + L-Aspartate [cytosol] + H+ [cytosol] + Phosphate [cytosol]. L-aspartate transport via ABC system (periplasm) (EC 3.6.3.21), encoded by LFDGHD_01531 or LFDGHD_03555.
- ATP [cytosol] + H2O [cytosol] + Bicarbonate [periplasm] → ADP [cytosol] + H+ [cytosol] + Bicarbonate [cytosol] + Phosphate [cytosol]. Bicarbonate transport via ABC system (periplasm), encoded by LFDGHD_03555.
- ATP [cytosol] + Butanesulfonate [periplasm] + H2O [cytosol] → ADP [cytosol] + Butanesulfonate [cytosol] + H+ [cytosol] + Phosphate [cytosol]. Butanesulfonate transport via ABC system (periplasm), encoded by LFDGHD_00351 or LFDGHD_03555.
- ATP [cytosol] + Calcium [periplasm] + H2O [cytosol] → ADP [cytosol] + Calcium [cytosol] + H+ [cytosol] + Phosphate [cytosol]. Calcium transport via ABC system (periplasm) (EC 3.6.3.8), no gene assigned.
- ATP [cytosol] + Cys Gly [periplasm] + H2O [cytosol] → ADP [cytosol] + Cys Gly [cytosol] + H+ [cytosol] + Phosphate [cytosol]. L-Cysteinylglycine (Cys-Gly) transport via ABC system (periplasm), encoded by LFDGHD_03847 or LFDGHD_04571 or (LFDGHD_03847 and LFDGHD_04571).
- Chloramphenicol [periplasm] → Chloramphenicol [cytosol]. Chloramphenicol transport via diffusion  periplasm to cytosol, no gene assigned.
- CO2 [periplasm] ⇌ CO2 [cytosol]. CO2 transporter via diffusion (periplasm), spontaneous (no gene).
- ATP [cytosol] + L-Carnitine [periplasm] + H2O [cytosol] → ADP [cytosol] + L-Carnitine [cytosol] + H+ [cytosol] + Phosphate [cytosol]. L-carnitine transport via ABC system (periplasm), encoded by LFDGHD_00351.
- Hydrogen cyanide [periplasm] + H+ [periplasm] → Hydrogen cyanide [cytosol] + H+ [cytosol]. Cyanate transport via proton symport  periplasm, no gene assigned.
- ATP [cytosol] + L-Cysteine [cytosol] + H2O [cytosol] → ADP [cytosol] + L-Cysteine [periplasm] + H+ [cytosol] + Phosphate [cytosol]. L-cysteine export via ABC system (cytoplasm to periplasm) (EC 3.6.3.21), encoded by LFDGHD_03106.
- L-Cysteine [cytosol] → L-Cysteine [periplasm]. L-cysteine export via facilitated transport, encoded by LFDGHD_01382 or LFDGHD_01913.
- Cytidine [periplasm] + H+ [periplasm] → Cytidine [cytosol] + H+ [cytosol]. Cytidine transport in via proton symport (periplasm), encoded by LFDGHD_03840.
- Carbon monoxide [periplasm] ⇌ Carbon monoxide [cytosol]. Co transport via diffusion (periplasm to cytosol), spontaneous (no gene).
- Deoxyadenosine [periplasm] + H+ [periplasm] → Deoxyadenosine [cytosol] + H+ [cytosol]. Deoxyadenosine transport in via proton symport (periplasm), encoded by LFDGHD_03840.
- D-Alanine [periplasm] + ATP [cytosol] + H2O [cytosol] → ADP [cytosol] + D-Alanine [cytosol] + H+ [cytosol] + Phosphate [cytosol]. D-alanine transport via ABC peptide transporter, no gene assigned.
- Deoxycytidine [periplasm] + H+ [periplasm] → Deoxycytidine [cytosol] + H+ [cytosol]. Deoxycytidine transport in via proton symport (periplasm), encoded by LFDGHD_03840.
- Deoxyguanosine [periplasm] + H+ [periplasm] → Deoxyguanosine [cytosol] + H+ [cytosol]. Deoxyguanosine transport in via proton symport (periplasm), encoded by LFDGHD_03840.
- Deoxyinosine [periplasm] + H+ [periplasm] → Deoxyinosine [cytosol] + H+ [cytosol]. Deoxyinosine transport in via proton symport (periplasm), encoded by LFDGHD_03840.
- Deoxyuridine [periplasm] + H+ [periplasm] → Deoxyuridine [cytosol] + H+ [cytosol]. Deoxyuridine transport in via proton symport (periplasm), encoded by LFDGHD_03840.
- Ethanolamine [periplasm] + H+ [periplasm] → Ethanolamine [cytosol] + H+ [cytosol]. Ethanolamine transport in via proton symport, encoded by LFDGHD_02992.
- ATP [cytosol] + Ethanesulfonate [periplasm] + H2O [cytosol] → ADP [cytosol] + Ethanesulfonate [cytosol] + H+ [cytosol] + Phosphate [cytosol]. Ethanesulfonate transport via ABC system (periplasm), encoded by LFDGHD_03555.
- Ethanol [periplasm] ⇌ Ethanol [cytosol]. Ethanol reversible transport via diffusion (periplasm), spontaneous (no gene).
- ATP [cytosol] + Butyrate (n-C4:0) [periplasm] + CoA [cytosol] + H+ [periplasm] → AMP [cytosol] + Butanoyl-CoA [cytosol] + H+ [cytosol] + Diphosphate [cytosol]. Fatty-acid--CoA ligase (butanoate transport via vectoral Co-A coupling), no gene assigned.
- 3-Methylbutanoic acid [periplasm] + ATP [cytosol] + CoA [cytosol] + H+ [periplasm] → AMP [cytosol] + H+ [cytosol] + Isovaleryl-CoA [cytosol] + Diphosphate [cytosol]. Fatty-acid--CoA ligase (isovalerate transport via vectoral Co-A coupling), no gene assigned.
- ATP [cytosol] + CoA [cytosol] + H+ [periplasm] + Pentanoate [periplasm] → AMP [cytosol] + H+ [cytosol] + Diphosphate [cytosol] + Pentanoyl-CoA [cytosol]. Fatty-acid--CoA ligase (pentanoate / valerate transport via vectoral Co-A coupling), no gene assigned.
- Iron (Fe3+) [periplasm] + GTP [cytosol] + H2O [cytosol] → Iron (Fe3+) [cytosol] + GDP [cytosol] + H+ [cytosol] + Phosphate [cytosol]. Iron (III) transport via ABC system (GTP) (periplasm), encoded by LFDGHD_01317.
- ATP [cytosol] + Enterochelin [cytosol] + H2O [cytosol] → ADP [cytosol] + Enterochelin [periplasm] + H+ [cytosol] + Phosphate [cytosol]. Enterochelin transport2 via ABC system periplasm, encoded by LFDGHD_01209 or LFDGHD_03106.
- Enterochelin [cytosol] + H+ [periplasm] → Enterochelin [periplasm] + H+ [cytosol]. Enterochelin transport (secretion), encoded by LFDGHD_03118.
- L-Fucose [periplasm] + H+ [periplasm] → L-Fucose [cytosol] + H+ [cytosol]. L-fucose transport via proton symport (periplasm), encoded by LFDGHD_02464.
- ATP [cytosol] + Sn-Glycero-3-phosphoethanolamine [periplasm] + H2O [cytosol] → ADP [cytosol] + Sn-Glycero-3-phosphoethanolamine [cytosol] + H+ [cytosol] + Phosphate [cytosol]. Sn-glycerol-3-phosphoethanolamine transport via ABC system (periplasm), no gene assigned.
- ATP [cytosol] + Glycerophosphoglycerol [periplasm] + H2O [cytosol] → ADP [cytosol] + Glycerophosphoglycerol [cytosol] + H+ [cytosol] + Phosphate [cytosol]. Sn-glycerol-3-phosphoglycerol transport via ABC system (periplasm), no gene assigned.
- L-Galactonate [periplasm] + H+ [periplasm] → L-Galactonate [cytosol] + H+ [cytosol]. L-galactonate transport via proton symport (periplasm), encoded by LFDGHD_01441.
- D-Galactarate [periplasm] + H+ [periplasm] → D-Galactarate [cytosol] + H+ [cytosol]. D-galactarte transport via proton symport, reversible (periplasm), encoded by LFDGHD_00544.
- D-Galacturonate [periplasm] + H+ [periplasm] → D-Galacturonate [cytosol] + H+ [cytosol]. D-galacturonate transport via proton symport, reversible (periplasm), encoded by LFDGHD_00831 or LFDGHD_01056 or LFDGHD_01441.
- ATP [cytosol] + D-Galactose [periplasm] + H2O [cytosol] → ADP [cytosol] + D-Galactose [cytosol] + H+ [cytosol] + Phosphate [cytosol]. D-galactose transport via ABC system (periplasm) (EC 3.6.3.17), encoded by LFDGHD_00351 or (LFDGHD_00351 and LFDGHD_03587).
- D-Galactose [periplasm] + H+ [periplasm] → D-Galactose [cytosol] + H+ [cytosol]. D-galactose transport in via proton symport (periplasm), encoded by LFDGHD_03781.
- D-Gluconate [periplasm] + H+ [periplasm] → D-Gluconate [cytosol] + H+ [cytosol]. D-gluconate transport via proton symport, reversible (periplasm), encoded by LFDGHD_04091 or LFDGHD_04310.
- D-Glucuronate [periplasm] + H+ [periplasm] → D-Glucuronate [cytosol] + H+ [cytosol]. D-glucuronate transport via proton symport, reversible (periplasm), encoded by LFDGHD_00831 or LFDGHD_01056 or LFDGHD_01441.
- ATP [cytosol] + D-Glucose [periplasm] + H2O [cytosol] → ADP [cytosol] + D-Glucose [cytosol] + H+ [cytosol] + Phosphate [cytosol]. D-glucose transport via ABC system (periplasm) (EC 3.6.3.17), encoded by LFDGHD_04916.
- D-Glucose [periplasm] + H+ [periplasm] → D-Glucose [cytosol] + H+ [cytosol]. D-glucose transport in via proton symport (periplasm), encoded by LFDGHD_03781.
- ATP [cytosol] + L-Glutamine [periplasm] + H2O [cytosol] → ADP [cytosol] + L-Glutamine [cytosol] + H+ [cytosol] + Phosphate [cytosol]. L-glutamine transport via ABC system (periplasm) (EC 3.6.3.21), encoded by LFDGHD_00351.
- 4-Aminobutanoate [cytosol] + L-Glutamate [periplasm] ⇌ 4-Aminobutanoate [periplasm] + L-Glutamate [cytosol]. 4-aminobutyrate/glutamate antiport (periplasm), no gene assigned.
- Glutarate [periplasm] + H+ [periplasm] → Glutarate [cytosol] + H+ [cytosol]. Glutarate reversible transport via symport  periplasm, encoded by LFDGHD_00733.
- ATP [cytosol] + L-Glutamate [periplasm] + H2O [cytosol] → ADP [cytosol] + L-Glutamate [cytosol] + H+ [cytosol] + Phosphate [cytosol]. L-glutamate transport via ABC system (periplasm) (EC 3.6.3.21), encoded by LFDGHD_01531 or LFDGHD_03555.
- ATP [cytosol] + Glycine betaine [periplasm] + H2O [cytosol] → ADP [cytosol] + Glycine betaine [cytosol] + H+ [cytosol] + Phosphate [cytosol]. Glycine betaine transport via ABC system (periplasm), encoded by LFDGHD_00351.
- Glycerol [cytosol] ⇌ Glycerol [periplasm]. Glycerol transport via channel (periplasm), spontaneous (no gene).
- Glycine [cytosol] ⇌ Glycine [periplasm]. Glycine transport via facillitated diffusion, no gene assigned.
- Guanosine [periplasm] + H+ [periplasm] → Guanosine [cytosol] + H+ [cytosol]. Guanosine transport in via proton symport (periplasm), encoded by LFDGHD_03840.
- H2O [periplasm] ⇌ H2O [cytosol]. H2O transport via diffusion (periplasm), encoded by LFDGHD_04548 (can also be spontaneous).
- Hydrogen [periplasm] ⇌ Hydrogen [cytosol]. Hydrogen transport diffusion (periplasm), spontaneous (no gene).
- Mercury charged 2 [periplasm] → Mercury charged 2 [cytosol]. Mercury  Hg2  transport via diffusion  periplasm to cytoplasm, no gene assigned.
- ATP [cytosol] + H2O [cytosol] + L-Histidine [periplasm] → ADP [cytosol] + H+ [cytosol] + L-Histidine [cytosol] + Phosphate [cytosol]. L-histidine transport via ABC system (periplasm) (EC 3.6.3.21), encoded by LFDGHD_03555 or LFDGHD_04330.
- H+ [periplasm] + L-Idonate [periplasm] → H+ [cytosol] + L-Idonate [cytosol]. L-idonate transport via proton symport, reversible (periplasm) (EC 3.6.3), encoded by LFDGHD_04091.
- ATP [cytosol] + H2O [cytosol] + L-Isoleucine [periplasm] → ADP [cytosol] + H+ [cytosol] + L-Isoleucine [cytosol] + Phosphate [cytosol]. L-isoleucine transport via ABC system (periplasm), encoded by LFDGHD_03555.
- H+ [periplasm] + Indole [periplasm] → H+ [cytosol] + Indole [cytosol]. Indole transport via proton symport, irreversible (periplasm), encoded by LFDGHD_03769 or LFDGHD_04795 or (LFDGHD_04794 and LFDGHD_04795) or (LFDGHD_04795 and LFDGHD_04796) or (LFDGHD_04794 and LFDGHD_04795 and LFDGHD_04796).
- H+ [periplasm] + Inosine [periplasm] → H+ [cytosol] + Inosine [cytosol]. Inosine transport in via proton symport (periplasm), encoded by LFDGHD_03840.
- ATP [cytosol] + H2O [cytosol] + Isethionic acid [periplasm] → ADP [cytosol] + H+ [cytosol] + Isethionic acid [cytosol] + Phosphate [cytosol]. Isethionate transport via ABC system (periplasm), encoded by LFDGHD_00351 or LFDGHD_03555.
- ATP [cytosol] + H2O [cytosol] + KDO(2)-lipid IV(A) [cytosol] → ADP [cytosol] + H+ [cytosol] + KDO(2)-lipid IV(A) [periplasm] + Phosphate [cytosol]. KDO(2)-lipid IV A transport via ABC system (periplasm), encoded by LFDGHD_01032 or LFDGHD_02820.
- L-alanine-L-glutamate [periplasm] + H+ [periplasm] → L-alanine-L-glutamate [cytosol] + H+ [cytosol]. L-alanyl-L-glutamate transport in via proton symport (periplasm), encoded by LFDGHD_01608.
- H+ [periplasm] + Lactose [cytosol] → H+ [cytosol] + Lactose [periplasm]. Lactose transport via proton aniport (periplasm), encoded by LFDGHD_03305 or LFDGHD_03567.
- L-Cysteate [periplasm] + ATP [cytosol] + H2O [cytosol] → L-Cysteate [cytosol] + ADP [cytosol] + H+ [cytosol] + Phosphate [cytosol]. L-cysteate transport via ABC system (periplasm), encoded by LFDGHD_03555.
- ATP [cytosol] + H2O [cytosol] + L-Leucine [periplasm] → ADP [cytosol] + H+ [cytosol] + L-Leucine [cytosol] + Phosphate [cytosol]. L-leucine transport via ABC system (periplasm), encoded by LFDGHD_03555.
- H+ [periplasm] + L-Lyxose [periplasm] → H+ [cytosol] + L-Lyxose [cytosol]. L-Lyxose transport via proton symport (periplasm), encoded by LFDGHD_02932.
- ATP [cytosol] + H2O [cytosol] + Maltohexaose [periplasm] → ADP [cytosol] + H+ [cytosol] + Maltohexaose [cytosol] + Phosphate [cytosol]. Maltohexaose transport via ABC system (periplasm), no gene assigned.
- ATP [cytosol] + H2O [cytosol] + L-Methionine [periplasm] → ADP [cytosol] + H+ [cytosol] + L-Methionine [cytosol] + Phosphate [cytosol]. L-methionine transport via ABC system (periplasm), encoded by LFDGHD_01020 or LFDGHD_01162 or LFDGHD_03555 or LFDGHD_04697 or LFDGHD_04755.
- H+ [periplasm] + Magnesium [periplasm] → H+ [cytosol] + Magnesium [cytosol]. Magnesium transport in via proton symport (periplasm), encoded by LFDGHD_01954.
- ATP [cytosol] + H2O [cytosol] + Methanesulfonate [periplasm] → ADP [cytosol] + H+ [cytosol] + Methanesulfonate [cytosol] + Phosphate [cytosol]. Methanesulfonate transport via ABC system (periplasm), encoded by LFDGHD_03555.
- M-Xylene [periplasm] ⇌ M-Xylene [cytosol]. Passive diffusion, no gene assigned.
- NMN [periplasm] → NMN [cytosol]. NMN permease (periplasm), encoded by LFDGHD_01931.
- ATP [cytosol] + H2O [cytosol] + Nitrate [periplasm] → ADP [cytosol] + H+ [cytosol] + Nitrate [cytosol] + Phosphate [cytosol]. Nitrate transport via ABC system (periplasm) (EC 3.6.3.26), encoded by LFDGHD_03555 or (LFDGHD_03555 and LFDGHD_03556).
- H+ [periplasm] + Nitrate [periplasm] → H+ [cytosol] + Nitrate [cytosol]. Nitrate transport in via proton symport (periplasm), encoded by LFDGHD_03895.
- ATP [cytosol] + H2O [cytosol] + Ornithine [periplasm] → ADP [cytosol] + H+ [cytosol] + Ornithine [cytosol] + Phosphate [cytosol]. Ornithine transport via ABC system (periplasm) (EC 3.6.3.21), encoded by LFDGHD_04330.
- ATP [cytosol] + H2O [cytosol] + 1,2-didodecanoyl-sn-glycerol 3-phosphate [cytosol] → ADP [cytosol] + H+ [cytosol] + 1,2-didodecanoyl-sn-glycerol 3-phosphate [periplasm] + Phosphate [cytosol]. Phosphatidate transport via ABC system (n-C12:0, periplasm), encoded by LFDGHD_01032 or LFDGHD_02820.
- ATP [cytosol] + H2O [cytosol] + 1,2-ditetradecanoyl-sn-glycerol 3-phosphate [cytosol] → ADP [cytosol] + H+ [cytosol] + 1,2-ditetradecanoyl-sn-glycerol 3-phosphate [periplasm] + Phosphate [cytosol]. Phosphatidate transport via ABC system (n-C14:0, periplasm), encoded by LFDGHD_01032 or LFDGHD_02820.
- ATP [cytosol] + H2O [cytosol] + 1,2-ditetradec-7-enoyl-sn-glycerol 3-phosphate [cytosol] → ADP [cytosol] + H+ [cytosol] + 1,2-ditetradec-7-enoyl-sn-glycerol 3-phosphate [periplasm] + Phosphate [cytosol]. Phosphatidate transport via ABC system (n-C14:1, periplasm), encoded by LFDGHD_01032 or LFDGHD_02820.
- ATP [cytosol] + H2O [cytosol] + 1,2-dihexadecanoyl-sn-glycerol 3-phosphate [cytosol] → ADP [cytosol] + H+ [cytosol] + 1,2-dihexadecanoyl-sn-glycerol 3-phosphate [periplasm] + Phosphate [cytosol]. Phosphatidate transport via ABC system (n-C16:0, periplasm), encoded by LFDGHD_01032 or LFDGHD_02820.
- ATP [cytosol] + H2O [cytosol] + 1,2-dihexadec-9-enoyl-sn-glycerol 3-phosphate [cytosol] → ADP [cytosol] + H+ [cytosol] + 1,2-dihexadec-9-enoyl-sn-glycerol 3-phosphate [periplasm] + Phosphate [cytosol]. Phosphatidate transport via ABC system (n-C16:1, periplasm), encoded by LFDGHD_01032 or LFDGHD_02820.
- ATP [cytosol] + H2O [cytosol] + 1,2-dioctadecanoyl-sn-glycerol 3-phosphate [cytosol] → ADP [cytosol] + H+ [cytosol] + 1,2-dioctadecanoyl-sn-glycerol 3-phosphate [periplasm] + Phosphate [cytosol]. Phosphatidate transport via ABC system (n-C18:0, periplasm), encoded by LFDGHD_01032 or LFDGHD_02820.
- ATP [cytosol] + H2O [cytosol] + 1,2-dioctadec-11-enoyl-sn-glycerol 3-phosphate [cytosol] → ADP [cytosol] + H+ [cytosol] + 1,2-dioctadec-11-enoyl-sn-glycerol 3-phosphate [periplasm] + Phosphate [cytosol]. Phosphatidate transport via ABC system (n-C18:1, periplasm), encoded by LFDGHD_01032 or LFDGHD_02820.
- H+ [periplasm] + Phenylacetaldehyde [periplasm] → H+ [cytosol] + Phenylacetaldehyde [cytosol]. Phenylacetaldehyde reversible transport via proton symport (periplasm), no gene assigned.
- ATP [cytosol] + H2O [cytosol] + Phosphatidylethanolamine (dihexadecanoyl, n-C16:0) [cytosol] → ADP [cytosol] + H+ [cytosol] + Phosphatidylethanolamine (dihexadecanoyl, n-C16:0) [periplasm] + Phosphate [cytosol]. Phosphatidylethanolamine transport via ABC system (n-C16:0, periplasm), encoded by LFDGHD_01032 or LFDGHD_02820.
- ATP [cytosol] + H2O [cytosol] + Phosphatidylethanolamine (dihexadec-9enoyl, n-C16:1) [cytosol] → ADP [cytosol] + H+ [cytosol] + Phosphatidylethanolamine (dihexadec-9enoyl, n-C16:1) [periplasm] + Phosphate [cytosol]. Phosphatidylethanolamine transport via ABC system (n-C16:1, periplasm), encoded by LFDGHD_01032 or LFDGHD_02820.
- ATP [cytosol] + H2O [cytosol] + Phosphatidylethanolamine (dioctadecanoyl, n-C18:0) [cytosol] → ADP [cytosol] + H+ [cytosol] + Phosphatidylethanolamine (dioctadecanoyl, n-C18:0) [periplasm] + Phosphate [cytosol]. Phosphatidylethanolamine transport via ABC system (n-C18:0, periplasm), encoded by LFDGHD_01032 or LFDGHD_02820.
- ATP [cytosol] + H2O [cytosol] + Phosphatidylethanolamine (dioctadec-11-enoyl, n-C18:1) [cytosol] → ADP [cytosol] + H+ [cytosol] + Phosphatidylethanolamine (dioctadec-11-enoyl, n-C18:1) [periplasm] + Phosphate [cytosol]. Phosphatidylethanolamine transport via ABC system (n-C18:1, periplasm), encoded by LFDGHD_01032 or LFDGHD_02820.
- ATP [cytosol] + H2O [cytosol] + Phosphatidylglycerol (didodecanoyl, n-C12:0) [cytosol] → ADP [cytosol] + H+ [cytosol] + Phosphatidylglycerol (didodecanoyl, n-C12:0) [periplasm] + Phosphate [cytosol]. Phosphatidylglycerol transport via ABC system (n-C12:0, periplasm), encoded by LFDGHD_01032 or LFDGHD_02820.
- ATP [cytosol] + H2O [cytosol] + Phosphatidylglycerol (ditetradecanoyl, n-C14:0) [cytosol] → ADP [cytosol] + H+ [cytosol] + Phosphatidylglycerol (ditetradecanoyl, n-C14:0) [periplasm] + Phosphate [cytosol]. Phosphatidylglycerol transport via ABC system (n-C14:0, periplasm), encoded by LFDGHD_01032 or LFDGHD_02820.
- ATP [cytosol] + H2O [cytosol] + Phosphatidylglycerol (ditetradec-7-enoyl, n-C14:1) [cytosol] → ADP [cytosol] + H+ [cytosol] + Phosphatidylglycerol (ditetradec-7-enoyl, n-C14:1) [periplasm] + Phosphate [cytosol]. Phosphatidylglycerol transport via ABC system (n-C14:1, periplasm), encoded by LFDGHD_01032 or LFDGHD_02820.
- ATP [cytosol] + H2O [cytosol] + Phosphatidylglycerol (dihexadecanoyl, n-C16:0) [cytosol] → ADP [cytosol] + H+ [cytosol] + Phosphatidylglycerol (dihexadecanoyl, n-C16:0) [periplasm] + Phosphate [cytosol]. Phosphatidylglycerol transport via ABC system (n-C16:0, periplasm), encoded by LFDGHD_01032 or LFDGHD_02820.
- ATP [cytosol] + H2O [cytosol] + Phosphatidylglycerol (dihexadec-9-enoyl, n-C16:1) [cytosol] → ADP [cytosol] + H+ [cytosol] + Phosphatidylglycerol (dihexadec-9-enoyl, n-C16:1) [periplasm] + Phosphate [cytosol]. Phosphatidylglycerol transport via ABC system (n-C16:1, periplasm), encoded by LFDGHD_01032 or LFDGHD_02820.
- ATP [cytosol] + H2O [cytosol] + Phosphatidylglycerol (dioctadecanoyl, n-C18:0) [cytosol] → ADP [cytosol] + H+ [cytosol] + Phosphatidylglycerol (dioctadecanoyl, n-C18:0) [periplasm] + Phosphate [cytosol]. Phosphatidylglycerol transport via ABC system (n-C18:0, periplasm), encoded by LFDGHD_01032 or LFDGHD_02820.
- ATP [cytosol] + H2O [cytosol] + Phosphatidylglycerol (dioctadec-11-enoyl, n-C18:1) [cytosol] → ADP [cytosol] + H+ [cytosol] + Phosphatidylglycerol (dioctadec-11-enoyl, n-C18:1) [periplasm] + Phosphate [cytosol]. Phosphatidylglycerol transport via ABC system (n-C18:1, periplasm), encoded by LFDGHD_01032 or LFDGHD_02820.
- ATP [cytosol] + H2O [cytosol] + Phosphatidylglycerophosphate (didodecanoyl, n-C12:0) [cytosol] → ADP [cytosol] + H+ [cytosol] + Phosphatidylglycerophosphate (didodecanoyl, n-C12:0) [periplasm] + Phosphate [cytosol]. Phosphatidylglycerophosphate transport via ABC system (n-C12:0, periplasm), encoded by LFDGHD_01032 or LFDGHD_02820.
- ATP [cytosol] + H2O [cytosol] + Phosphatidylglycerophosphate (ditetradecanoyl, n-C14:0) [cytosol] → ADP [cytosol] + H+ [cytosol] + Phosphatidylglycerophosphate (ditetradecanoyl, n-C14:0) [periplasm] + Phosphate [cytosol]. Phosphatidylglycerophosphate transport via ABC system (n-C14:0, periplasm), encoded by LFDGHD_01032 or LFDGHD_02820.
- ATP [cytosol] + H2O [cytosol] + Phosphatidylglycerophosphate (ditetradec-7-enoyl, n-C14:1) [cytosol] → ADP [cytosol] + H+ [cytosol] + Phosphatidylglycerophosphate (ditetradec-7-enoyl, n-C14:1) [periplasm] + Phosphate [cytosol]. Phosphatidylglycerophosphate transport via ABC system (n-C14:1, periplasm), encoded by LFDGHD_01032 or LFDGHD_02820.
- ATP [cytosol] + H2O [cytosol] + Phosphatidylglycerophosphate (dihexadecanoyl, n-C16:0) [cytosol] → ADP [cytosol] + H+ [cytosol] + Phosphatidylglycerophosphate (dihexadecanoyl, n-C16:0) [periplasm] + Phosphate [cytosol]. Phosphatidylglycerophosphate transport via ABC system (n-C16:0, periplasm), encoded by LFDGHD_01032 or LFDGHD_02820.
- ATP [cytosol] + H2O [cytosol] + Phosphatidylglycerophosphate (dihexadec-9-enoyl, n-C16:1) [cytosol] → ADP [cytosol] + H+ [cytosol] + Phosphatidylglycerophosphate (dihexadec-9-enoyl, n-C16:1) [periplasm] + Phosphate [cytosol]. Phosphatidylglycerophosphate transport via ABC system (n-C16:1, periplasm), encoded by LFDGHD_01032 or LFDGHD_02820.
- ATP [cytosol] + H2O [cytosol] + Phosphatidylglycerophosphate (dioctadecanoyl, n-C18:0) [cytosol] → ADP [cytosol] + H+ [cytosol] + Phosphatidylglycerophosphate (dioctadecanoyl, n-C18:0) [periplasm] + Phosphate [cytosol]. Phosphatidylglycerophosphate transport via ABC system (n-C18:0, periplasm), encoded by LFDGHD_01032 or LFDGHD_02820.
- ATP [cytosol] + H2O [cytosol] + Phosphatidylglycerophosphate (dioctadec-11-enoyl, n-C18:1) [cytosol] → ADP [cytosol] + H+ [cytosol] + Phosphatidylglycerophosphate (dioctadec-11-enoyl, n-C18:1) [periplasm] + Phosphate [cytosol]. Phosphatidylglycerophosphate transport via ABC system (n-C18:1, periplasm), encoded by LFDGHD_01032 or LFDGHD_02820.
- ATP [cytosol] + H2O [cytosol] + Protoheme [cytosol] → ADP [cytosol] + H+ [cytosol] + Protoheme [periplasm] + Phosphate [cytosol]. Protoheme transport via ABC system (periplasm) (EC 3.6.3.41), encoded by LFDGHD_01531.
- H2O [cytosol] + Diphosphate [cytosol] → H+ [periplasm] + 2 Phosphate [cytosol]. Inorganic diphosphatase (one proton translocation) (periplasm) (EC 3.6.1.1), encoded by LFDGHD_04842.
- Sodium [periplasm] + Propionate (n-C3:0) [periplasm] → Sodium [cytosol] + Propionate (n-C3:0) [cytosol]. Na+/Propionate symporter (periplasm), no gene assigned.
- ATP [cytosol] + H2O [cytosol] + L-Proline [periplasm] → ADP [cytosol] + H+ [cytosol] + Phosphate [cytosol] + L-Proline [cytosol]. L-proline transport via ABC system (periplasm), encoded by LFDGHD_00351 or LFDGHD_03555.
- ATP [cytosol] + H2O [cytosol] + Putrescine [periplasm] → ADP [cytosol] + H+ [cytosol] + Phosphate [cytosol] + Putrescine [cytosol]. Putrescine transport via ABC system (periplasm) (EC 3.6.3.31), encoded by LFDGHD_03555 or LFDGHD_04916.
- Sodium [periplasm] + Pyruvate [periplasm] → Sodium [cytosol] + Pyruvate [cytosol]. Pyruvate transport via sodium symport, no gene assigned.
- P-methyltoluene [periplasm] → P-methyltoluene [cytosol]. P methyltoluene passive diffusion, no gene assigned.
- 3 Hydroxytetradecanoic acid [periplasm] ⇌ 3 Hydroxytetradecanoic acid [cytosol]. R 3 Hydroxy acid transport diffusion C140   periplasm, no gene assigned.
- ATP [cytosol] + H2O [cytosol] + D-Ribose [periplasm] → ADP [cytosol] + H+ [cytosol] + Phosphate [cytosol] + D-Ribose [cytosol]. D-ribose transport via ABC system (periplasm) (EC 3.6.3.17), encoded by LFDGHD_00351 or LFDGHD_04086 or LFDGHD_04330 or (LFDGHD_00351 and LFDGHD_03587) or (LFDGHD_01039 and LFDGHD_03587) or (LFDGHD_03100 and LFDGHD_04086).
- H+ [periplasm] + L-Rhamnose [periplasm] → H+ [cytosol] + L-Rhamnose [cytosol]. L-rhamnose transport via proton symport (periplasm), encoded by LFDGHD_02932.
- ATP [cytosol] + H2O [cytosol] + Salmochelin-S4 [cytosol] → ADP [cytosol] + H+ [cytosol] + Phosphate [cytosol] + Salmochelin-S4 [periplasm]. Salmochelin S4 transport via ABC system periplasm, encoded by LFDGHD_01209 or LFDGHD_03106.
- Salmochelin-SX [periplasm] ⇌ Salmochelin-SX [cytosol]. Salmochelin SX facilitated transport periplasm, no gene assigned.
- L-Serine [cytosol] → L-Serine [periplasm]. L-serine export via facilitated transport, encoded by LFDGHD_01382.
- H+ [periplasm] + Shikimate [periplasm] → H+ [cytosol] + Shikimate [cytosol]. Shikimate transport in via proton symport (periplasm), encoded by LFDGHD_02532.
- ATP [cytosol] + H2O [cytosol] + Sulfite [periplasm] → ADP [cytosol] + H+ [cytosol] + Phosphate [cytosol] + Sulfite [cytosol]. Sulfite transport via ABC system (periplasm), encoded by LFDGHD_03555.
- H+ [periplasm] + Spermidine [cytosol] → H+ [cytosol] + Spermidine [periplasm]. Spermidine transport out via proton antiport (periplasm), encoded by LFDGHD_01729.
- ATP [cytosol] + H2O [cytosol] + Sulfoacetate [periplasm] → ADP [cytosol] + H+ [cytosol] + Phosphate [cytosol] + Sulfoacetate [cytosol]. Sulfoacetate transport via ABC system (periplasm), encoded by LFDGHD_03555.
- ATP [cytosol] + H2O [cytosol] + Taurine [periplasm] → ADP [cytosol] + H+ [cytosol] + Phosphate [cytosol] + Taurine [cytosol]. Taurine transport via ABC system (periplasm) (EC 3.6.3.36), encoded by LFDGHD_00351 or LFDGHD_03555.
- Thiocyanate [periplasm] ⇌ Thiocyanate [cytosol]. Thiocyanate transport via diffusion  periplasm to periplasm, spontaneous (no gene).
- H+ [periplasm] + Thymidine [periplasm] → H+ [cytosol] + Thymidine [cytosol]. Thymidine transport in via proton symport (periplasm), encoded by LFDGHD_03840.
- ATP [cytosol] + H2O [cytosol] + Thiamin [periplasm] → ADP [cytosol] + H+ [cytosol] + Phosphate [cytosol] + Thiamin [cytosol]. Thiamine transport via ABC system (periplasm), encoded by LFDGHD_01343 or LFDGHD_03555.
- 2 4 6 Trinitrotoluene [periplasm] → 2 4 6 Trinitrotoluene [cytosol]. Trinitrotoluene transport via diffusion  periplasm to cytosol  irreversible, no gene assigned.
- H+ [periplasm] + Toluene [periplasm] → H+ [cytosol] + Toluene [cytosol]. Toluene transport in via proton symport, no gene assigned.
- H+ [periplasm] + Tetracycline [periplasm] → H+ [cytosol] + Tetracycline [cytosol]. Tetracycline transport, no gene assigned.
- H+ [periplasm] + Uridine [periplasm] → H+ [cytosol] + Uridine [cytosol]. Uridine transport in via proton symport (periplasm), encoded by LFDGHD_03840.
- ATP [cytosol] + H2O [cytosol] + L-Valine [periplasm] → ADP [cytosol] + H+ [cytosol] + Phosphate [cytosol] + L-Valine [cytosol]. L-valine transport via ABC system (periplasm), encoded by LFDGHD_03555.
- H+ [periplasm] + Vanillate [periplasm] → H+ [cytosol] + Vanillate [cytosol]. Vanillateproton symport transport, no gene assigned.
- H+ [periplasm] + Xanthosine [periplasm] → H+ [cytosol] + Xanthosine [cytosol]. Xanthosine transport via proton symport (periplasm), encoded by LFDGHD_03840.
- H+ [periplasm] + D-Xylose [periplasm] → H+ [cytosol] + D-Xylose [cytosol]. D-xylose transport in via proton symport (periplasm), encoded by LFDGHD_00556 or LFDGHD_04041.
- 4-Hydroxybenzoate [cytosol] + H+ [periplasm] → 4-Hydroxybenzoate [periplasm] + H+ [cytosol]. 4-hydroxybenzoate transport out via antiporter, encoded by LFDGHD_01533.
- 4-Hydroxybenzoate [periplasm] + H+ [periplasm] → 4-Hydroxybenzoate [cytosol] + H+ [cytosol]. UHBZ1t LPAREN pp RPAREN, encoded by LFDGHD_00281.
- L-Arginine [periplasm] + ATP [cytosol] + H2O [cytosol] → ADP [cytosol] + L-Arginine [cytosol] + H+ [cytosol] + Phosphate [cytosol]. L-arginine transport via ABC system (periplasm) (EC 3.6.3.21), encoded by LFDGHD_03555 or LFDGHD_04330.
- L-Arginine [cytosol] + H+ [periplasm] → L-Arginine [periplasm] + H+ [cytosol]. L-arginine transport out via proton antiport (cytoplasm to periplasm), no gene assigned.
- Arsenate [periplasm] + H+ [periplasm] → Arsenate [cytosol] + H+ [cytosol]. Arsenate reversible transport via symport (periplasm), encoded by LFDGHD_01591.
- Arsenate [cytosol] + Sodium [periplasm] → Arsenate [periplasm] + Sodium [cytosol]. Arsenate transporter via sodium antiport (periplasm), encoded by LFDGHD_03573.
- 1,5-Diaminopentane [cytosol] + H+ [periplasm] + L-Lysine [periplasm] → 1,5-Diaminopentane [periplasm] + H+ [cytosol] + L-Lysine [cytosol]. Lysine/Cadaverine antiporter (periplasm), no gene assigned.
- H+ [periplasm] + L-Lysine [cytosol] → H+ [cytosol] + L-Lysine [periplasm]. L-lysine transport out via proton antiport (cytoplasm to periplasm), encoded by LFDGHD_02708.
- ATP [cytosol] + H2O [cytosol] + L-Lysine [periplasm] → ADP [cytosol] + H+ [cytosol] + L-Lysine [cytosol] + Phosphate [cytosol]. L-lysine transport via ABC system (periplasm) (EC 3.6.3.21), encoded by LFDGHD_03100 or LFDGHD_04330.
- Cadmium [cytosol] + H+ [periplasm] + Potassium [periplasm] → Cadmium [periplasm] + H+ [cytosol] + Potassium [cytosol]. Cadmium (Cd+2) transport out via proton antiport (periplasm), encoded by (LFDGHD_00635 and LFDGHD_00968) or (LFDGHD_01108 and LFDGHD_02504 and LFDGHD_03951).
- Potassium [cytosol] + Ammonium [periplasm] → Potassium [periplasm] + Ammonium [cytosol]. Ammonium transport out via K+ antiport (periplasm), encoded by LFDGHD_03188.
- Co2+ [cytosol] + H+ [periplasm] + Potassium [periplasm] → Co2+ [periplasm] + H+ [cytosol] + Potassium [cytosol]. Cobalt transport out via proton antiporter (periplasm), encoded by (LFDGHD_00635 and LFDGHD_00968) or (LFDGHD_01108 and LFDGHD_02504 and LFDGHD_03951).
- Fe2+ [cytosol] + H+ [periplasm] + Potassium [periplasm] → Fe2+ [periplasm] + H+ [cytosol] + Potassium [cytosol]. Iron(II) transport out via antiport (periplasm), encoded by (LFDGHD_00635 and LFDGHD_00968) or (LFDGHD_01108 and LFDGHD_02504 and LFDGHD_03951).
- Fe2+ [periplasm] + GTP [cytosol] + H2O [cytosol] → Fe2+ [cytosol] + GDP [cytosol] + H+ [cytosol] + Phosphate [cytosol]. Iron (II) transport via ABC system (GTP) (periplasm), encoded by LFDGHD_01317.
- ATP [cytosol] + H2O [cytosol] + Potassium [periplasm] → ADP [cytosol] + H+ [periplasm] + Potassium [cytosol] + Phosphate [cytosol]. H+/K+ gastric/non-gastric P-ATPase and ABC ATPase (periplasm) (EC 3.6.3.10, 3.6.3.12), encoded by LFDGHD_02023 and LFDGHD_02024.
- H+ [periplasm] + Potassium [periplasm] + Nickel [cytosol] → H+ [cytosol] + Potassium [cytosol] + Nickel [periplasm]. Nickel transport out via antiport (periplasm), encoded by (LFDGHD_00635 and LFDGHD_00968) or (LFDGHD_01108 and LFDGHD_02504 and LFDGHD_03951).
- H+ [periplasm] + Potassium [periplasm] + Zinc [cytosol] → H+ [cytosol] + Potassium [cytosol] + Zinc [periplasm]. Zinc transport out via antiport (periplasm), encoded by (LFDGHD_00635 and LFDGHD_00968) or (LFDGHD_01108 and LFDGHD_02504 and LFDGHD_03951).
- ATP [cytosol] + D-Carnitine [periplasm] + H2O [cytosol] → ADP [cytosol] + D-Carnitine [cytosol] + H+ [cytosol] + Phosphate [cytosol]. D-carnitine transport via ABC system (periplasm), encoded by LFDGHD_00351.
- D-Carnitine [cytosol] + L-Carnitine [periplasm] → D-Carnitine [periplasm] + L-Carnitine [cytosol]. L-carnitine/D-carnitine antiporter (periplasm), no gene assigned.
- ATP [cytosol] + Chromate [periplasm] + H2O [cytosol] → ADP [cytosol] + Chromate [cytosol] + H+ [cytosol] + Phosphate [cytosol]. Chromate transport via ABC system (periplasm), encoded by LFDGHD_03555.
- Chromate [cytosol] + H+ [periplasm] → Chromate [periplasm] + H+ [cytosol]. Chromate transport out via proton antiport (cytoplasm to periplasm), encoded by LFDGHD_04678.
- D Arabinose [periplasm] + H+ [periplasm] → D Arabinose [cytosol] + H+ [cytosol]. D-arabinose transport via proton symport (periplasm), no gene assigned.
- D Arabinose [cytosol] + H+ [periplasm] → D Arabinose [periplasm] + H+ [cytosol]. D-arabinose transport via proton antiport (periplasm), encoded by LFDGHD_03567.
- ATP [cytosol] + Reduced glutathione [cytosol] + H2O [cytosol] → ADP [cytosol] + Reduced glutathione [periplasm] + H+ [cytosol] + Phosphate [cytosol]. Glutathione export via ABC system (cytoplasm to periplasm), encoded by LFDGHD_03106.
- ATP [cytosol] + Reduced glutathione [periplasm] + H2O [cytosol] → ADP [cytosol] + Reduced glutathione [cytosol] + H+ [cytosol] + Phosphate [cytosol]. Reduced glutathione via ABC system (periplasm), encoded by (LFDGHD_03241 and LFDGHD_03847) or (LFDGHD_01829 and LFDGHD_03241 and LFDGHD_03847) or (LFDGHD_03241 and LFDGHD_03847 and LFDGHD_04571).
- H+ [periplasm] + Melibiose [periplasm] → H+ [cytosol] + Melibiose [cytosol]. Melibiose transport in via symport (periplasm), no gene assigned.
- H+ [periplasm] + Melibiose [cytosol] → H+ [cytosol] + Melibiose [periplasm]. Melibiose transport in via antiport (periplasm), encoded by LFDGHD_03305 or LFDGHD_03567.
Boundary reactions, cytosol, leaves the system: Phosphoenolpyruvate.